One subsystem of GCF_020709285.1 (pascalaldo/bigg_models_data), a genome-scale metabolic model of an organism or community that the file does not name: 4 reactions and 1 gene.
The model file names no subsystems; reactions are grouped by the subsystem or pathway that their identifiers have in BiGG, VMH, KEGG or MetaCyc, so a group may be only a fragment of its pathway.

1. 2 4 dienoyl CoA reductase
   2 trans 4 cis decadienoyl CoA + H+ + NADPH → Trans-Dec-2-enoyl-CoA + NADP+  (cytosol)
   Genes: CLOINNGCF_020709285_14475

2. Fatty acid synthase  n C120, EC 2.3.1.85
   Decanoate (n-C10:0) + 3 H+ + Malonyl CoA + 2 NADPH → CO2 + CoA + Dodecanoate (n-C12:0) + H2O + 2 NADP+  (cytosol)
   MetaNetX MNXR99386

3. Fatty acid synthase  n C140, EC 2.3.1.85
   Dodecanoate (n-C12:0) + 3 H+ + Malonyl CoA + 2 NADPH → CO2 + CoA + H2O + 2 NADP+ + Tetradecanoate (n-C14:0)  (cytosol)
   MetaNetX MNXR99390

4. Fatty acid oxidation (tetradecanoate)
   ATP + 7 CoA + 6 FAD + 6 H2O + 6 NAD+ + Tetradecanoate (n-C14:0) → 7 Acetyl-CoA + AMP + 6 FADH2 + 6 H+ + 6 NADH + Diphosphate  (cytosol)
   MetaNetX MNXR99245

Subsystem: Fatty Acid Metabolism